CP026386 (sDiegoMart/coralme): Tyrosine, Tryptophan, and Phenylalanine Metabolism
Organism: an organism or community that the file does not name
19 reactions and 21 genes.
The model file names no subsystems; reactions are grouped by the subsystem or pathway that their identifiers have in BiGG, VMH, KEGG or MetaCyc, so a group may be only a fragment of its pathway.

1. 3-deoxy-D-arabino-heptulosonate 7-phosphate synthetase (DDPA), EC 2.5.1.54
   H2O + Phosphoenolpyruvate + D-Erythrose 4-phosphate → Phosphate + 2-Dehydro-3-deoxy-D-arabino-heptonate 7-phosphate  (cytosol)
   Genes: G_PA14_25980 or G_PA14_41920 or G_PA14_27330

2. 3-dehydroquinate synthase (DHQS), EC 4.2.3.4
   2-Dehydro-3-deoxy-D-arabino-heptonate 7-phosphate → Phosphate + 3-Dehydroquinate  (cytosol)
   Genes: G_PA14_66600

3. 3-dehydroquinate dehydratase, irreversible (DHQTi), EC 4.2.1.10
   3-Dehydroquinate → H2O + 3-Dehydroshikimate  (cytosol)
   Genes: G_PA14_03030 or G_PA14_64090

4. Shikimate dehydrogenase (SHK3Dr), EC 1.1.1.25, 1.1.1.282
   H+ + NADPH + 3-Dehydroshikimate ⇌ NADP+ + Shikimate  (cytosol)
   Genes: G_PA14_00290 or G_PA14_03020

5. Shikimate kinase (SHKK), EC 2.7.1.71
   ATP + Shikimate → ADP + H+ + Shikimate 5-phosphate  (cytosol)
   Genes: G_PA14_66610

6. 3-phosphoshikimate 1-carboxyvinyltransferase (PSCVT), EC 2.5.1.19
   Phosphoenolpyruvate + Shikimate 5-phosphate ⇌ Phosphate + 5-O-(1-Carboxyvinyl)-3-phosphoshikimate  (cytosol)
   Genes: G_PA14_23310

7. Chorismate synthase (CHORS), EC 4.2.3.5
   5-O-(1-Carboxyvinyl)-3-phosphoshikimate → Phosphate + Chorismate  (cytosol)
   Genes: G_PA14_42760

8. Anthranilate synthase (ANS), EC 4.1.3.27
   L-Glutamine + Chorismate → L-Glutamate + H+ + Pyruvate + Anthranilate  (cytosol)
   Genes: G_PA14_07940 and G_PA14_08340

9. Anthranilate phosphoribosyltransferase (ANPRT), EC 2.4.2.18
   5-Phospho-alpha-D-ribose 1-diphosphate + Anthranilate → Diphosphate + N-(5-Phospho-D-ribosyl)anthranilate  (cytosol)
   Genes: G_PA14_08350

10. Phosphoribosylanthranilate isomerase (irreversible) (PRAIi), EC 5.3.1.24
   N-(5-Phospho-D-ribosyl)anthranilate → 1-(2-Carboxyphenylamino)-1-deoxy-D-ribulose 5-phosphate  (cytosol)
   Genes: G_PA14_23850

11. Indole-3-glycerol-phosphate synthase (IGPS), EC 4.1.1.48
   H+ + 1-(2-Carboxyphenylamino)-1-deoxy-D-ribulose 5-phosphate → H2O + CO2 + C'-(3-Indolyl)-glycerol 3-phosphate  (cytosol)
   Genes: G_PA14_08360

12. Tryptophan synthase (indoleglycerol phosphate) (TRPS1), EC 4.2.1.20
   L-Serine + C'-(3-Indolyl)-glycerol 3-phosphate → H2O + Glyceraldehyde 3-phosphate + L-Tryptophan  (cytosol)
   Genes: G_PA14_00440 and G_PA14_00450

13. Tryptophan synthase (indoleglycerol phosphate) (TRPS3), EC 4.1.2.8, 4.2.1.20
   C'-(3-Indolyl)-glycerol 3-phosphate → Glyceraldehyde 3-phosphate + Indole  (cytosol)
   Genes: G_PA14_00440 and G_PA14_00450

14. Tryptophan synthase (indole) (TRPS2), EC 4.2.1.122, 4.2.1.20
   L-Serine + Indole → H2O + L-Tryptophan  (cytosol)
   Genes: G_PA14_00440 and G_PA14_00450

15. Phenylalanine transaminase (PHETA1), EC 2.6.1.1, 2.6.1.5, 2.6.1.57, 2.6.1.9
   2-Oxoglutarate + L-Phenylalanine ⇌ L-Glutamate + Phenylpyruvate  (cytosol)
   Genes: G_PA14_23500 or G_PA14_53010

16. Tyrosine transaminase (TYRTA), EC 2.6.1.1, 2.6.1.5, 2.6.1.57, 2.6.1.9
   2-Oxoglutarate + L-Tyrosine ⇌ L-Glutamate + 3-(4-Hydroxyphenyl)pyruvate  (cytosol)
   Genes: G_PA14_23500

17. Chorismate mutase (CHORM), EC 5.4.99.5, 4.2.1.51
   Chorismate → Prephenate  (cytosol)
   Genes: G_PA14_23280

18. Prephenate dehydrogenase (PPND), EC 1.3.1.12, 2.5.1.19
   NAD+ + Prephenate → NADH + CO2 + 3-(4-Hydroxyphenyl)pyruvate  (cytosol)
   Genes: G_PA14_23310

19. Prephenate dehydratase (PPNDH), EC 4.2.1.51, 4.2.1.91, 5.4.99.5
   H+ + Prephenate → H2O + CO2 + Phenylpyruvate  (cytosol)
   Genes: G_PA14_23280